1249654.3 (emmamglass/PATHGENN): beta-Alanine metabolism
Organism: Ehrlichia chaffeensis str. Osceola
5 reactions and 3 genes.
The model file names no subsystems; reactions are grouped by the subsystem or pathway that their identifiers have in BiGG, VMH, KEGG or MetaCyc, so a group may be only a fragment of its pathway.
Identifiers like hey:MWE_1561 are KEGG genes, often of other species, which seem to stand in for this genome's matching genes.

reaction | equation | compartment | EC | gene rule | PMID
L-Aspartate 1-Carboxy-Lyase (Beta-Alanine-Forming) | L-Aspartate + H+ -> beta-Alanine + CO2 | cytosol | 4.1.1.11, 4.1.1.15 | hey:MWE_1561 | -
Beta-Alanine:2-Oxoglutarate Aminotransferase | 2-Oxoglutarate + beta-Alanine -> 3-Oxopropanoate + L-Glutamate | cytosol | 2.6.1.19, 2.6.1.55 | - | -
3-Oxopropanoate:NAD+ oxidoreductase | H2O + NAD + 3-Oxopropanoate -> Malonate + NADH + 2 H+ | cytosol | 1.2.1.15 | - | -
Malonyl-CoA Decarboxylase | H+ + Malonyl-CoA -> CO2 + Acetyl-CoA | cytosol | 4.1.1.9 | ech:ECH_0814 | -
3-Hydroxypropionyl-CoA hydro-lyase | 3-Hydroxypropanoyl-CoA <-> Acrylyl-CoA + H2O | cytosol | 4.2.1.116, 4.2.1.17 | dex:HWD60_13890 | -

Genes: hey:MWE_1561, ech:ECH_0814, dex:HWD60_13890